poly(ribitol phosphate) wall teichoic acid biosynthesis I (B. subtilis) in an organism or community that the file does not name
Subsystem of CAG-269_sp904419495 (ParkinsonLab/Chicken_microbiome), a genome-scale metabolic model of an organism or community that the file does not name. It holds 4 reactions and 10 genes.

reaction | equation | compartment | EC | gene rule | PMID
ATP phosphohydrolase (protein-secreting) | H2O + ATP → Phosphate + H+ + ADP | cytosol | 7.6.2.2, 3.6.3.44 | (k141_198_1430_2827 or k141_388_4835_6316 or k141_462_1502_2365 or k141_584_4282_3581 or k141_622_5935_4229 or k141_775_1866_3404 or k141_968_1859_285 or k141_985_7259_8020) and k141_250_2459_27 and k141_622_3845_2391 | -
Teichoic acid (unsubstituted) export | Prenol-45n teichoic acid + Peptidoglycan polymer (n-1 subunits) ⇌ H+ + Undecaprenylphosphate + glycerol teichoic acid (n=45), linked, unsubstituted | cytosol | 7.5.2.4, 3.6.3.40 | k141_584_4282_3581 | -
Teichoic acid (glucose substituted) export | Peptidoglycan polymer (n-1 subunits) + Prenol-45n teichoic acid-glucose substituted ⇌ H+ + Undecaprenylphosphate + glycerol teichoic acid (n=45), linked, glucose substituted | cytosol | 7.5.2.4, 3.6.3.40 | k141_584_4282_3581 | -
Teichoic acid (D-alanine substituted) export | Peptidoglycan polymer (n-1 subunits) + Prenol-45n teichoic acid-alanine substituted ⇌ H+ + Undecaprenylphosphate + glycerol teichoic acid (n=45), linked, D-ala substituted | cytosol | 7.5.2.4, 3.6.3.40 | k141_584_4282_3581 | -